De Novo Triacylglycerol Biosynthesis TG(16:1(9Z)/18:0/18:2(9Z,12Z)) (SMP0089513, PW090533)

Organism: Rattus norvegicus
Category: Metabolic

Reactions:
1. NADH + Dihydroxyacetone phosphate + Hydrogen Ion => NAD + Glycerol 3-phosphate; catalysed by Glycerol-3-phosphate dehydrogenase [NAD(+)], cytoplasmic (Gpd1l)
2. Palmitoleyl-CoA + Glycerol 3-phosphate => Coenzyme A + LPA(16:1(9Z)/0:0); catalysed by Glycerol-3-phosphate acyltransferase 2, mitochondrial (Gpat2)
3. Transport: LPA(16:1(9Z)/0:0) [Mitochondrial Outer Membrane] => LPA(16:1(9Z)/0:0) [Endoplasmic Reticulum Membrane]
4. Stearoyl-CoA + LPA(16:1(9Z)/0:0) => Coenzyme A + PA(16:1(9Z)/18:0); catalysed by 1-acylglycerol-3-phosphate O-acyltransferase 1
5. PA(16:1(9Z)/18:0) + Water => Phosphate + DG(16:1(9Z)/18:0/0:0); catalysed by Lipin 2
6. Linoleoyl-CoA + DG(16:1(9Z)/18:0/0:0) => Coenzyme A + TG(16:1(9Z)/18:0/18:2(9Z,12Z))[iso6]; catalysed by Diacylglycerol O-acyltransferase (Dgat1)

Linked pathways:
Glycolysis via Dihydroxyacetone phosphate

Proteins:
Glycerol-3-phosphate dehydrogenase [NAD(+)] (Gpd1l, D3ZAP9); Glycerol-3-phosphate acyltransferase 2, mitochondrial (Gpat2, D3ZI76); 1-acylglycerol-3-phosphate O-acyltransferase 1; Lipin 2; Diacylglycerol O-acyltransferase 1 (Dgat1, Q9ERM3)

Metabolites:
Coenzyme A; DG(16:1(9Z)/18:0/0:0); Dihydroxyacetone phosphate; Glycerol 3-phosphate; Hydrogen Ion; LPA(16:1(9Z)/0:0); Linoleoyl-CoA; NAD; NADH; PA(16:1(9Z)/18:0); Palmitoleyl-CoA; Phosphate; Stearoyl-CoA; TG(16:1(9Z)/18:0/18:2(9Z,12Z))[iso6]; Water

Summary:
A triglyceride (TG, triacylglycerol, TAG, or triacylglyceride) is an ester derived from glycerol and three fatty acids. Triglycerides are the main constituents of body fat in humans and other animals, as well as vegetable fat. They are also present in the blood to enable the bidirectional transference of adipose fat and blood glucose from the liver, and are a major component of human skin oils (Wikipedia). De novo biosynthesis of triglycerides is also known as the phosphatidic acid pathway, and it is mainly associated with the liver and adipose tissue. All membrane-localized enzymes are coloured dark green in the image. First, dihydroxyacetone phosphate (or glycerone phosphate) from glycolysis is used by the cytosolic enzyme glycerol-3-phosphate dehydrogenase [NAD(+)] to synthesize sn-glycerol 3-phosphate. Second, the mitochondrial outer membrane enzyme glycerol-3-phosphate acyltransferase esterifies an acyl-group to the sn-1 position of sn-glycerol 3-phosphate to form 1-acyl-sn-glycerol 3-phosphate (lysophosphatidic acid or LPA). The next three steps are localized to the endoplasmic reticulum membrane. The enzyme 1-acyl-sn-glycerol-3-phosphate acyltransferase converts LPA into phosphatidic acid (1,2-diacyl-sn-glycerol 3-phosphate) by esterifying an acyl-group to the sn-2 position of the glycerol backbone. Next, magnesium-dependent phosphatidate phosphatase catalyzes the conversion of phosphatidic acid into diacylglycerol. Last, the enzyme diacylglycerol O-acyltransferase synthesizes triacylglycerol from diacylglycerol and a fatty acyl-CoA.